AGORA2 Acinetobacter baumannii WM99c: Glutamate metabolism
Organism: Acinetobacter baumannii WM99c
10 reactions and 13 genes.

reaction | equation | compartment | EC | gene rule | PMID
GLUR: glutamate racemase | D-Glutamate <-> L-glutamate | cytosol | 5.1.1.3 | 945555.3.1749.peg or 945555.3.2241.peg | -
ALATA_L: L-Alanine Transaminase | 2-Oxoglutarate + L-alanine <-> L-glutamate + Pyruvate | cytosol | 2.6.1.2 | 945555.3.449.peg or 945555.3.2652.peg | -
GLNS: Glutamine Synthetase | ATP + L-glutamate + Ammonium -> ADP + L-glutamine + H+ + phosphate | cytosol | 6.3.1.2 | 945555.3.3245_18.peg | -
GLUN: glutaminase | L-glutamine + H2O -> L-glutamate + Ammonium | cytosol | 1.4.1.13, 1.4.7.1, 3.5.1.2, 3.5.1.38, 4.3.3.6, 6.3.4.2, 6.3.5.2, 6.3.5.4, 6.3.5.5 | 945555.3.2327.peg | -
GLUDy: glutamate dehydrogenase (NADP) | L-glutamate + H2O + NADP+ <-> 2-Oxoglutarate + H+ + NADPH + Ammonium | cytosol | 1.4.1.4 | 945555.3.2375_8.peg | -
ABTA: 4-aminobutyrate transaminase | 4-Aminobutanoate + 2-Oxoglutarate -> L-glutamate + Succinic semialdehyde | cytosol | 2.6.1.19 | ABWM_RS0103780 | -
GLUOX: L-Glutamate:NADP+ oxidoreductase (transaminating) | 2 L-glutamate + NADP+ <-> 2-Oxoglutarate + L-glutamine + H+ + NADPH | cytosol | 1.4.1.13 | ABWM_RS0103435 and ABWM_RS0103430 | -
GLUSx: glutamate synthase (NADH2) | 2-Oxoglutarate + L-glutamine + H+ + NADH -> 2 L-glutamate + NAD+ | cytosol | 1.4.1.13 | 945555.3.657_1.peg or 945555.3.658_2.peg | -
P5CD: 1-pyrroline-5-carboxylate dehydrogenase | 1-Pyrroline-5-carboxylate + 2 H2O + NAD+ -> L-glutamate + H+ + NADH | cytosol | 1.5.1.12 | ABWM_RS0103175 | -
PUTA3: 1-pyrroline-5-carboxylate dehydrogenase | L-Glutamate 5-semialdehyde + H2O + NAD+ -> L-glutamate + 2 H+ + NADH | cytosol | 1.5.1.12 | ABWM_RS0103175 | -

Genes: ABWM_RS0103780, 945555.3.449.peg, 945555.3.2652.peg, 945555.3.3245_18.peg, 945555.3.2375_8.peg, 945555.3.2327.peg, ABWM_RS0103435, ABWM_RS0103430, 945555.3.1749.peg, 945555.3.2241.peg, 945555.3.657_1.peg, 945555.3.658_2.peg, ABWM_RS0103175